AGORA2 Staphylococcus aureus M0350: Vitamin B2 metabolism
Organism: Staphylococcus aureus M0350
14 reactions and 13 genes.

1. 3,4-Dihydroxy-2-butanone-4-phosphate synthase, EC 4.1.99.12
   D-ribulose 5-phosphate(2-) → 3,4-dihydroxy-2-butanone 4-phosphate + Formate + proton  (cytosol)
   Genes: 1158523.3.2328_6.peg

2. riboflavin synthase, EC 2.5.1.9
   4-(1-D-Ribitylamino)-5-aminouracil + 3,4-dihydroxy-2-butanone 4-phosphate → 6,7-Dimethyl-8-(1-D-ribityl)lumazine + 2 Water + hydrogenphosphate  (cytosol)
   Genes: 1158523.3.2327_8.peg

3. riboflavin synthase, EC 2.5.1.9
   2 6,7-Dimethyl-8-(1-D-ribityl)lumazine → 4-(1-D-Ribitylamino)-5-aminouracil + Riboflavin  (cytosol)
   Genes: 1158523.3.2329_10.peg

4. Riboflavin Kinase, EC 2.7.1.26
   ATP + Riboflavin → ADP + FMN + proton  (cytosol)
   Genes: 1158523.3.1776_17_19.peg

5. FMN Adenylyltransferase, EC 2.7.7.2
   ATP + FMN + proton → Flavin adenine dinucleotide oxidized + Diphosphate  (cytosol)
   Genes: 1158523.3.1776_17_19.peg

6. FMN reductase, EC 1.5.1.29
   FMN + proton + Nicotinamide adenine dinucleotide - reduced → Reduced FMN + Nicotinamide adenine dinucleotide  (cytosol)
   Genes: UGU_RS08595

7. diaminohydroxyphosphoribosylaminopryrimidine deaminase (25drapp), EC 3.5.4.26
   2,5-Diamino-6-(ribosylamino)-4-(3H)-pyrimidinone 5-phosphate + Water + proton → 5-Amino-6-(5-phosphoribosylamino)uracil + Ammonium  (cytosol)
   Genes: 1158523.3.2330_2_5.peg

8. 5-amino-6-(5-phosphoribosylamino)uracil reductase, EC 1.1.1.193
   5-Amino-6-(5-phosphoribosylamino)uracil + proton + Nicotinamide adenine dinucleotide phosphate - reduced → 5-Amino-6-(5-phosphoribitylamino)uracil + Nicotinamide adenine dinucleotide phosphate  (cytosol)
   Genes: 1158523.3.2330_2_5.peg

9. pyrimidine phosphatase, EC 3.1.3.-
   5-Amino-6-(5-phosphoribitylamino)uracil + Water → 4-(1-D-Ribitylamino)-5-aminouracil + hydrogenphosphate  (cytosol)
   Genes: 1158523.3.1475.peg

10. Ferroxidase, EC 1.16.3.1
   4 Fe2+ + 4 proton + O2 → 4 Fe3+ + 2 Water  (cytosol)
   Genes: UGU_RS17775

11. GTP cyclohydrolase II, EC 3.5.4.25
   GTP + 3 Water → 2,5-Diamino-6-hydroxy-4-(5-phosphoribosylamino)-pyrimidine + Formate + 2 proton + Diphosphate  (cytosol)
   Genes: 1158523.3.2328_6.peg

12. diaminohydroxyphosphoribosylaminopyrimidine deaminase, EC 3.5.4.26
   2,5-Diamino-6-hydroxy-4-(5-phosphoribosylamino)-pyrimidine + Water + proton → 5-Amino-6-(5-phosphoribosylamino)uracil + Ammonium  (cytosol)
   Genes: UGU_RS15755 and UGU_RS15755

13. GTP diphosphokinase, EC 2.7.6.5
   ATP + GTP → AMP + Guanosine 3-diphosphate 5-triphosphate + proton  (cytosol)
   Genes: UGU_RS15110 or (UGU_RS11715 or UGU_RS05970)

14. 5-Nucleotidase (dTMP), EC 3.1.3.35, 3.1.3.5, 3.1.3.89
   Water + NMN → hydrogenphosphate + N-Ribosylnicotinamide  (cytosol)
   Genes: UGU_RS07105